One subsystem of AGORA2 Streptococcus pneumoniae TIGR4, a genome-scale metabolic model of Streptococcus pneumoniae TIGR4, version 2.01: 8 reactions and 7 genes.

1. 4-hydroxy-tetrahydrodipicolinate synthase
   L-Aspartate 4-semialdehyde + Pyruvate ⇌ 4-hydroxy-tetrahydrodipicolinate + Water + proton  (cytosol)
   Genes: 170187.11.1064.peg

2. 4-hydroxy-tetrahydrodipicolinate reductase
   4-hydroxy-tetrahydrodipicolinate + proton + Nicotinamide adenine dinucleotide - reduced ⇌ Water + Nicotinamide adenine dinucleotide + 2,3,4,5-Tetrahydrodipicolinate  (cytosol)
   Genes: 170187.11.1612.peg

3. L,L-diaminopimelate aminotransferase (irreversible)
   L-glutamate + Water + proton + 2,3,4,5-Tetrahydrodipicolinate → LL-2,6-Diaminoheptanedioate + 2-Oxoglutarate  (cytosol)
   Genes: 170187.11.2181.peg

4. Acetyl-L,L-diaminopimelate aminotransferase, EC 2.6.1.-
   2-Oxoglutarate + N6-Acetyl-LL-2,6-diaminoheptanedioate ⇌ N Acetyl L 2 amino 6 oxopimelate + L-glutamate  (cytosol)
   Genes: 170187.11.2180.peg
   MetaNetX MNXR36038

5. 2,3,4,5-Tetrahydrodipicolinate conversion to L-2-Amino-6-oxopimelate (spontaneous)
   Water + proton + 2,3,4,5-Tetrahydrodipicolinate → L-2-Amino-6-oxopimelate  (cytosol)

6. N-acetyl-L,L-diaminopimelate deacetylase irreversible
   Water + N6-Acetyl-LL-2,6-diaminoheptanedioate → LL-2,6-Diaminoheptanedioate + Acetate  (cytosol)
   Genes: SP_RS10675

7. diaminopimelate decarboxylase, EC 4.1.1.20
   meso-2,6-Diaminoheptanedioate + proton → Carbon dioxide + L-lysine  (cytosol)
   Genes: SP_RS09940
   MetaNetX MNXR1430

8. lysine decarboxylase, EC 4.1.1.18
   proton + L-lysine → 1,5-Diaminopentane + Carbon dioxide  (cytosol)
   Genes: SP_RS04525
   MetaNetX MNXR3346

Genes: 170187.11.2181.peg, 170187.11.1612.peg, 170187.11.1064.peg, 170187.11.2180.peg, SP_RS10675, SP_RS09940, SP_RS04525

Subsystem: Lysine metabolism